Model Exported from COBRA Toolbox (hongzhonglu/yeast_GEM_multi_omics_analysis): Biosynthesis of unsaturated fatty acids
Organism: Saccharomyces cerevisiae S288C
27 reactions and 8 genes.

reaction | equation | compartment | EC | gene rule | PMID
r_0849: peroxisomal acyl-CoA thioesterase | H2O + stearoyl-CoA → coenzyme A + H+ + stearate | cytoplasm | - | TES1 | -
r_2151: enoyl-ACP reductase (butanoyl-ACP) | H+ + NADPH + trans-but-2-enoyl-ACP → NADP(+) + butanoyl-ACP | cytoplasm | - | ETR1 | -
r_2152: enoyl-ACP reductase (hexanoyl-ACP) | H+ + NADPH + trans-hex-2-enoyl-ACP → NADP(+) + hexanoyl-ACP | cytoplasm | - | ETR1 | -
r_2153: enoyl-ACP reductase (octanoyl-ACP) | H+ + NADPH + trans-oct-2-enoyl-ACP → NADP(+) + octanoyl-ACP | cytoplasm | - | ETR1 | -
r_2161: B-ketoacyl-CoA reductase ((S)-3-hydroxytetradecanoyl-CoA) | H+ + 3-oxotetradecanoyl-CoA + NADPH → NADP(+) + (S)-3-hydroxytetradecanoyl-CoA | cytoplasm | - | IFA38 | -
r_2162: B-ketoacyl-CoA reductase ((S)-3-hydroxypalmitoyl-CoA) | H+ + 3-oxopalmitoyl-CoA + NADPH → NADP(+) + (S)-3-hydroxypalmitoyl-CoA | cytoplasm | - | IFA38 | -
r_2163: B-ketoacyl-CoA reductase (3-hydroxyoctadecanoyl-CoA) | H+ + 3-oxooctadecanoyl-CoA + NADPH → NADP(+) + 3-hydroxyoctadecanoyl-CoA | cytoplasm | - | IFA38 | -
r_2175: trans-2-enoyl-CoA reductase (n-C14:0CoA) | H+ + NADPH + trans-tetradec-2-enoyl-CoA → myristoyl-CoA + NADP(+) | cytoplasm | - | TSC13 | -
r_2176: trans-2-enoyl-CoA reductase (n-C16:0CoA) | H+ + NADPH + trans-hexadec-2-enoyl-CoA → palmitoyl-CoA + NADP(+) | cytoplasm | - | TSC13 | -
r_2182: palmitoyl-CoA desaturase (n-C16:0CoA -> n-C16:1CoA), ER membrane | H+ + palmitoyl-CoA + oxygen + NADH → 2 H2O + palmitoleoyl-CoA(4-) + NAD | cytoplasm | - | OLE1 | -
r_2177: trans-2-enoyl-CoA reductase (n-C18:0CoA) | H+ + NADPH + trans-octadec-2-enoyl-CoA → stearoyl-CoA + NADP(+) | cytoplasm | - | TSC13 | -
r_2157: elongase II or III (3-oxoicosanoyl-CoA) | malonyl-CoA + H+ + stearoyl-CoA → carbon dioxide + coenzyme A + 3-oxoicosanoyl-CoA | cytoplasm | - | ELO2 or ELO3 | -
r_2164: B-ketoacyl-CoA reductase (3-hydroxyicosanoyl-CoA) | H+ + 3-oxoicosanoyl-CoA + NADPH → NADP(+) + 3-hydroxyicosanoyl-CoA | cytoplasm | - | IFA38 | -
r_2183: stearoyl-CoA desaturase (n-C18:0CoA -> n-C18:1CoA), ER membrane | H+ + stearoyl-CoA + oxygen + NADH → 2 H2O + NAD + oleoyl-CoA | cytoplasm | - | OLE1 | -
r_2178: trans-2-enoyl-CoA reductase (n-C20:0CoA) | H+ + NADPH + trans-icos-2-enoyl-CoA → icosanoyl-CoA + NADP(+) | cytoplasm | - | TSC13 | -
r_2158: elongase II or III (3-oxodocosanoyl-CoA) | malonyl-CoA + H+ + icosanoyl-CoA → carbon dioxide + coenzyme A + 3-oxodocosanoyl-CoA | cytoplasm | - | ELO2 or ELO3 | -
r_2165: B-ketoacyl-CoA reductase (3-hydroxydocosanoyl-CoA) | H+ + 3-oxodocosanoyl-CoA + NADPH → NADP(+) + 3-hydroxydocosanoyl-CoA | cytoplasm | - | IFA38 | -
r_2172: B-hydroxyacyl-CoA dehydratase (trans-docos-2-enoyl-CoA) | 3-hydroxydocosanoyl-CoA ⇌ H2O + trans-docos-2-enoyl-CoA | cytoplasm | - | PHS1 | -
r_2179: trans-2-enoyl-CoA reductase (n-C22:0CoA) | H+ + NADPH + trans-docos-2-enoyl-CoA → docosanoyl-CoA + NADP(+) | cytoplasm | - | TSC13 | -
r_2159: elongase II or III (3-oxotetracosanoyl-CoA) | malonyl-CoA + H+ + docosanoyl-CoA → carbon dioxide + coenzyme A + 3-oxotetracosanoyl-CoA | cytoplasm | - | ELO2 or ELO3 | -
r_2166: B-ketoacyl-CoA reductase (3-hydroxytetracosanoyl-CoA) | H+ + 3-oxotetracosanoyl-CoA + NADPH → NADP(+) + 3-hydroxytetracosanoyl-CoA | cytoplasm | - | IFA38 | -
r_2173: B-hydroxyacyl-CoA dehydratase (trans-tetracos-2-enoyl-CoA) | 3-hydroxytetracosanoyl-CoA → H2O + trans-tetracos-2-enoyl-CoA | cytoplasm | - | PHS1 | -
r_2180: trans-2-enoyl-CoA reductase (n-C24:0CoA) | H+ + NADPH + trans-tetracos-2-enoyl-CoA → tetracosanoyl-CoA + NADP(+) | cytoplasm | - | TSC13 | -
r_2160: elongase III (3-oxohexacosanoyl-CoA) | malonyl-CoA + H+ + tetracosanoyl-CoA → carbon dioxide + coenzyme A + 3-oxohexacosanoyl-CoA | cytoplasm | - | ELO3 | -
r_2167: B-ketoacyl-CoA reductase ((S)-3-hydroxyhexacosanoyl-CoA) | H+ + 3-oxohexacosanoyl-CoA + NADPH → NADP(+) + (S)-3-hydroxyhexacosanoyl-CoA | cytoplasm | - | IFA38 | -
r_2181: trans-2-enoyl-CoA reductase (n-C26:0CoA) | H+ + NADPH + trans-hexacos-2-enoyl-CoA → NADP(+) + hexacosanoyl-CoA | cytoplasm | - | TSC13 | -
r_4583: palmitoyl-CoA hydrolase | H2O + trans-2,cis-9-octadecadienoyl-CoA → coenzyme A + H+ + (9Z,12Z)-octadecadienoate | cytoplasm | - | - | -

Genes: TES1, ETR1, ELO2, ELO3, IFA38, PHS1, TSC13, OLE1